# Cardiolipin Biosynthesis CL(14:0/14:0/i-14:0/25:0) (SMP0199202)

Organism: Homo sapiens
Category: Metabolic

## Description
Cardiolipin (CL) is an important component of the inner mitochondrial membrane where it constitutes about 20% of the total lipid composition. It is essential for the optimal function of numerous enzymes that are involved in mitochondrial energy metabolism (Wikipedia). Cardiolipin biosynthesis occurs mainly in the mitochondria, but there also exists an alternative synthesis route for CDP-diacylglycerol that takes place in the endoplasmic reticulum. This second route may supplement this pathway. All membrane-localized enzymes are coloured dark green in the image. First, dihydroxyacetone phosphate (or glycerone phosphate) from glycolysis is used by the cytosolic enzyme glycerol-3-phosphate dehydrogenase [NAD(+)] to synthesize sn-glycerol 3-phosphate. Second, the mitochondrial outer membrane enzyme glycerol-3-phosphate acyltransferase esterifies an acyl-group to the sn-1 position of sn-glycerol 3-phosphate to form 1-acyl-sn-glycerol 3-phosphate (lysophosphatidic acid or LPA). Third, the enzyme 1-acyl-sn-glycerol-3-phosphate acyltransferase converts LPA into phosphatidic acid (PA or 1,2-diacyl-sn-glycerol 3-phosphate) by esterifying an acyl-group to the sn-2 position of the glycerol backbone. PA is then transferred to the inner mitochondrial membrane to continue cardiolipin synthesis. Fourth, magnesium-dependent phosphatidate cytidylyltransferase catalyzes the conversion of PA into CDP-diacylglycerol. Fifth, CDP-diacylglycerol--glycerol-3-phosphate 3-phosphatidyltransferase synthesizes phosphatidylglycerophosphate (PGP). Sixth, phosphatidylglycerophosphatase and protein-tyrosine phosphatase dephosphorylates PGP to form phosphatidylglycerol (PG). Last, cardiolipin synthase catalyzes the synthesis of cardiolipin by transferring a phosphatidyl group from a second CDP-diacylglycerol to PG. It requires a divalent metal cation cofactor.

## Reactions among these elements
1. Dihydroxyacetone phosphate + NADH => Glycerol 3-phosphate + NAD; catalysed by Glycerol-3-phosphate dehydrogenase [NAD(+)], cytoplasmic (GPD1)
2. CDP-DG(14:0/14:0) + Glycerol 3-phosphate => PGP(14:0/14:0) + Cytidine monophosphate; catalysed by CDP-diacylglycerol--glycerol-3-phosphate 3-phosphatidyltransferase, mitochondrial
3. Tetradecanoyl-CoA  + Glycerol 3-phosphate => Coenzyme A + LysoPA(14:0/0:0); catalysed by Glycerol-3-phosphate acyltransferase (GPAM), glycerol-3-phosphate acyltransferase
4. LysoPA(14:0/0:0) + Tetradecanoyl-CoA  => Coenzyme A + PA(14:0/14:0); catalysed by 1-Acyl-sn-glycerol-3-phosphate acyltransferase epsilon

## Proteins
Glycerol-3-phosphate dehydrogenase [NAD(+)], cytoplasmic (GPD1, P21695); 1-Acyl-sn-glycerol-3-phosphate acyltransferase epsilon (AGPAT5, Q9NUQ2); Phosphatidate cytidylyltransferase 2 (CDS2, O95674); CDP-diacylglycerol--glycerol-3-phosphate 3-phosphatidyltransferase, mitochondrial (PGS1, Q32NB8); Phosphatidylglycerophosphatase and protein-tyrosine phosphatase 1 (PTPMT1, Q8WUK0); Cardiolipin synthase (CRLS1, Q9UJA2); Glycerol-3-phosphate acyltransferase

## Genes in the diagram
GPAM

## Metabolites
CDP-DG(14:0/14:0); Coenzyme A; Cytidine monophosphate; Cytidine triphosphate; Dihydroxyacetone phosphate; Glycerol 3-phosphate; Hydrogen Ion; LysoPA(14:0/0:0); NAD; NADH; PA(14:0/14:0); PG(16:0/16:0); PGP(14:0/14:0); Phosphate; Pyrophosphate; Tetradecanoyl-CoA ; Water

## References
PMID 16678169, PMID 21173190, PMID 22409430, PMID 16460752, PMID 24549054, PMID 7772607, PMID 14702039, PMID 17974005